One carbon pool by folate - Microbacterium sp. BDGP8
KEGG pathway mibd00670
Organism: Microbacterium sp. BDGP8 (Prokaryotes > Bacteria > Actinomycetota > Microbacterium)
Projected from a reference pathway through KEGG orthologs, so not all of it need apply to this organism.
Only part of this genome's gene assignments is listed here.
Class: Metabolism > Metabolism of cofactors and vitamins

## Reactions
- L-Methionine => S-Adenosyl-L-methionine. Orthophosphate + Diphosphate + S-Adenosyl-L-methionine <=> ATP + L-Methionine + H2O (R00177, EC 2.5.1.6). Catalysed by S-adenosylmethionine synthetase: metK (P6897_08685).
- Tetrahydrofolate <=> 5,10-Methylenetetrahydrofolate. [Protein]-S8-aminomethyldihydrolipoyllysine + Tetrahydrofolate <=> Dihydrolipoylprotein + 5,10-Methylenetetrahydrofolate + Ammonia (R04125, EC 2.1.2.10). Catalysed by glycine cleavage system T protein (aminomethyltransferase): gcvT (P6897_09020).
- 5,10-Methylenetetrahydrofolate <=> Tetrahydrofolate. 5,10-Methylenetetrahydrofolate + dUMP + NADPH + H+ <=> Tetrahydrofolate + dTMP + NADP+ (R06613, EC 2.1.1.148). Catalysed by thymidylate synthase (FAD): thyX (P6897_04995).
- 5,10-Methenyltetrahydrofolate => Folinic acid. Folinic acid <=> 5,10-Methenyltetrahydrofolate + H2O (R02300, EC 2.1.2.10). Catalysed by glycine cleavage system T protein (aminomethyltransferase): gcvT.
- 10-Formyltetrahydrofolate => Tetrahydrofolate. 10-Formyltetrahydrofolate + H2O <=> Formate + Tetrahydrofolate (R00944, EC 3.5.1.10). Catalysed by formyltetrahydrofolate deformylase: purU (P6897_02230).
- 10-Formyltetrahydrofolate <=> Tetrahydrofolate. 10-Formyltetrahydrofolate + 1-(5'-Phosphoribosyl)-5-amino-4-imidazolecarboxamide <=> Tetrahydrofolate + 1-(5'-Phosphoribosyl)-5-formamido-4-imidazolecarboxamide (R04560, EC 2.1.2.3). Catalysed by phosphoribosylaminoimidazolecarboxamide formyltransferase / IMP cyclohydrolase: purH (P6897_13030).

## Other genes on the map
- lpdA (P6897_05900): dihydrolipoyl dehydrogenase [K00382; EC 1.8.1.4]
- lpdA (P6897_06660): dihydrolipoyl dehydrogenase [K00382; EC 1.8.1.4]
- gcvH (P6897_09015): glycine cleavage system H protein [K02437]
